Organism: Homo sapiens
Category: Metabolic

## Steps
1. NADH + Dihydroxyacetone phosphate + Hydrogen Ion => NAD + Glycerol 3-phosphate; enzyme: Glycerol-3-phosphate dehydrogenase [NAD(+)], cytoplasmic (GPD1)
2. Isoeicosanoyl-CoA + Glycerol 3-phosphate => Coenzyme A + LPA(i-20:0/0:0); enzyme: Glycerol-3-phosphate acyltransferase 1, mitochondrial (GPAM)
3. LPA(i-20:0/0:0) + Isoheptadecanoyl-CoA => Coenzyme A + PA(i-20:0/i-17:0); enzyme: 1-acyl-sn-glycerol-3-phosphate acyltransferase alpha (AGPAT1)
4. Water + PA(i-20:0/i-17:0) => DG(i-20:0/i-17:0/0:0) + Phosphate; enzyme: Phosphatidate phosphatase LPIN1 (LPIN1)
5. DG(i-20:0/i-17:0/0:0) + Isotridecanoyl-CoA => Coenzyme A + TG(i-20:0/i-17:0/i-13:0); enzyme: Diacylglycerol O-acyltransferase 1 (DGAT1)

## Linked pathways
Glycolysis via Dihydroxyacetone phosphate

## Proteins
Glycerol-3-phosphate acyltransferase 1, mitochondrial (GPAM, Q9HCL2); Glycerol-3-phosphate dehydrogenase [NAD(+)], cytoplasmic (GPD1, P21695); 1-acyl-sn-glycerol-3-phosphate acyltransferase alpha (AGPAT1, Q99943); Diacylglycerol O-acyltransferase 1 (DGAT1, O75907); Phosphatidate phosphatase LPIN1 (LPIN1, Q14693)

## Metabolites
Coenzyme A; DG(i-20:0/i-17:0/0:0); Dihydroxyacetone phosphate; Glycerol 3-phosphate; Hydrogen Ion; Isoeicosanoyl-CoA; Isoheptadecanoyl-CoA; Isotridecanoyl-CoA; LPA(i-20:0/0:0); NAD; NADH; PA(i-20:0/i-17:0); Phosphate; TG(i-20:0/i-17:0/i-13:0); Water

## Summary
A triglyceride (TG, triacylglycerol, TAG, or triacylglyceride) is an ester derived from glycerol and three fatty acids. Triglycerides are the main constituents of body fat in humans and other animals, as well as vegetable fat. They are also present in the blood to enable the bidirectional transference of adipose fat and blood glucose from the liver, and are a major component of human skin oils. (Wikipedia) De novo biosynthesis of triglycerides is also known as the phosphatidic acid pathway, and it is mainly associated with the liver and adipose tissue. All membrane-localized enzymes are coloured dark green in the image. First, dihydroxyacetone phosphate (or glycerone phosphate) from glycolysis is used by the cytosolic enzyme glycerol-3-phosphate dehydrogenase [NAD(+)] to synthesize sn-glycerol 3-phosphate. Second, the mitochondrial outer membrane enzyme glycerol-3-phosphate acyltransferase esterifies an acyl-group to the sn-1 position of sn-glycerol 3-phosphate to form 1-acyl-sn-glycerol 3-phosphate (lysophosphatidic acid or LPA). The next three steps are localized to the endoplasmic reticulum membrane. The enzyme 1-acyl-sn-glycerol-3-phosphate acyltransferase converts LPA into phosphatidic acid (1,2-diacyl-sn-glycerol 3-phosphate) by esterifying an acyl-group to the sn-2 position of the glycerol backbone. Next, magnesium-dependent phosphatidate phosphatase catalyzes the conversion of phosphatidic acid into diacylglycerol. Last, the enzyme diacylglycerol O-acyltransferase synthesizes triacylglycerol from diacylglycerol and a fatty acyl-CoA.

## References
PMID 18238778, PMID 21873652, PMID 16214399, PMID 8944226, PMID 24549054, PMID 7772607, PMID 14702039, PMID 17974005

Pathway: De Novo Triacylglycerol Biosynthesis TG(i-20:0/i-17:0/i-13:0) (SMP0040523, PW041427)